One subsystem of AGORA2 Campylobacter jejuni subsp jejuni 81116, a genome-scale metabolic model of Campylobacter jejuni subsp jejuni 81116, version 2.01: 9 reactions and 12 genes.

- 2 ATP + L-glutamine + H2O + Bicarbonate -> 2 ADP + Carbamoyl phosphate + L-glutamate + 2 H+ + phosphate in the cytosol. Carbamoyl-Phosphate Synthase (Glutamine-Hydrolysing) (EC 6.3.5.5), encoded by 407148.6.1409_4.peg or 407148.6.261_1.peg.
- L-aspartate + Carbamoyl phosphate -> N-Carbamoyl-L-aspartate + H+ + phosphate in the cytosol. aspartate carbamoyltransferase (EC 2.1.3.2), encoded by 407148.6.1049_5.peg.
- (S)-dihydroorotate + H2O <-> N-Carbamoyl-L-aspartate + H+ in the cytosol. Dihydroorotase (EC 3.5.2.3), encoded by 407148.6.240_6.peg.
- ATP + L-glutamine + H2O + UTP -> ADP + CTP + L-glutamate + 2 H+ + phosphate in the cytosol. CTP Synthase (Glutamine) (EC 6.3.4.2), encoded by 407148.6.26_19.peg.
- (S)-dihydroorotate + Ubiquinone-8 -> Orotate + Ubiquinol-8 in the cytosol. dihydoorotic acid dehydrogenase (quinone8) (EC 1.3.5.2), encoded by 407148.6.763_7.peg.
- Orotate + 5-Phospho-alpha-D-ribose 1-diphosphate -> Orotidine 5-phosphate + Diphosphate in the cytosol. Orotidine-5-phosphate pyrophosphate phosphoribosyltransferase (EC 2.4.2.10), encoded by 407148.6.214_13.peg.
- H+ + Orotidine 5-phosphate -> CO2 + UMP in the cytosol. Orotidine-5-Phosphate Decarboxylase (EC 4.1.1.23), encoded by 407148.6.365_14.peg.
- (S)-dihydroorotate + Menaquinone 8 -> Menaquinol 8 + Orotate in the cytosol. dihydroorotic acid (menaquinone-8) (EC 1.3.5.2), encoded by 407148.6.763_7.peg.
- alpha-D-Ribose 5-phosphate + uracil <-> H2O + Pseudouridine 5-phosphate in the cytosol. yUMP synthetase (EC 4.2.1.70), encoded by (C8J_RS05410 and C8J_RS04010) or unknown genes and WP_002853086.1 and unknown genes and C8J_RS06315).

Genes: 407148.6.1049_5.peg, 407148.6.1409_4.peg, 407148.6.261_1.peg, 407148.6.26_19.peg, 407148.6.763_7.peg, 407148.6.240_6.peg, 407148.6.365_14.peg, 407148.6.214_13.peg, C8J_RS05410, C8J_RS04010, WP_002853086.1, C8J_RS06315

Subsystem: Pyrimidine synthesis